AGORA2 Staphylococcus aureus M0240: Glycerophospholipid metabolism (part 2 of 2)
Organism: Staphylococcus aureus M0240
160 reactions and 22 genes.

- CDP-1,2-diisotetradecanoylglycerol (12-methyl-tridecanoyl, iso-C14) + Glycerol 3-phosphate → CMP + H+ + Phosphatidylglycerophosphate (12-methyltridecanoyl, iso-C14) in the cytosol. isotetradecanoyl-CDPdiacylglycerolsn-glycerol-3-phosphate 3-phosphatidyltransferase (EC 2.7.8.5), encoded by B956_RS13750. MetaNetX MNXR28718.
- Glycerol 3-phosphate + H+ + fa3coa,Iso-C15:0 CoA Isopentadecanoyl-CoA → 1-isopentadecanoyl-sn-glycerol 3-phosphate (13-methyl-tetradecanoyl, iso-C15) + CoA in the cytosol. isopentadecanoyl-glycerol-3-phosphate O-acyltransferase (EC 2.3.1.15), encoded by B956_RS13475 and B956_RS14100. MetaNetX MNXR28665.
- 1-isopentadecanoyl-sn-glycerol 3-phosphate (13-methyl-tetradecanoyl, iso-C15) + fa3coa,Iso-C15:0 CoA Isopentadecanoyl-CoA → CoA + H+ + 1,2-diisopentadecanoyl-sn-glycerol 3-phosphate (13-methyl-tetradecanoyl, iso-C15) in the cytosol. isopentadecanoyl-1-acylglycerol-3-phosphate O-acyltransferase (EC 2.3.1.51), encoded by B956_RS15935. MetaNetX MNXR28674.
- CTP + H+ + 1,2-diisopentadecanoyl-sn-glycerol 3-phosphate (13-methyl-tetradecanoyl, iso-C15) → CDP-1,2-diisopentadecanoylglycerol (13-methyl-tetradecanoyl, iso-C15) + Diphosphate in the cytosol. isopentadecanoyl-phosphatidate cytidylyltransferase (EC 2.7.7.41), encoded by B956_RS13640. MetaNetX MNXR80504.
- CDP-1,2-diisopentadecanoylglycerol (13-methyl-tetradecanoyl, iso-C15) + Glycerol 3-phosphate → CMP + H+ + Phosphatidylglycerophosphate (13-methyltetradecanoyl, iso-C15) in the cytosol. isopentadecanoyl-CDPdiacylglycerolsn-glycerol-3-phosphate 3-phosphatidyltransferase (EC 2.7.8.5), encoded by B956_RS13750. MetaNetX MNXR28719.
- Glycerol 3-phosphate + H+ + fa6coa,Iso-C16:0 CoA Isohexadecanoyl-CoA → 1-isohexadecanoyl-sn-glycerol 3-phosphate (14-methyl-pentadecanoyl, iso-C16) + CoA in the cytosol. isohexadecanoyl-glycerol-3-phosphate O-acyltransferase (EC 2.3.1.15), encoded by B956_RS13475 and B956_RS14100. MetaNetX MNXR28667.
- 1-isohexadecanoyl-sn-glycerol 3-phosphate (14-methyl-pentadecanoyl, iso-C16) + fa6coa,Iso-C16:0 CoA Isohexadecanoyl-CoA → CoA + H+ + 1,2-diisohexadecanoyl-sn-glycerol 3-phosphate (14-methyl-pentadecanoyl, iso-C16) in the cytosol. isohexadecanoyl-1-acylglycerol-3-phosphate O-acyltransferase (EC 2.3.1.51), encoded by B956_RS15935. MetaNetX MNXR28676.
- CTP + H+ + 1,2-diisohexadecanoyl-sn-glycerol 3-phosphate (14-methyl-pentadecanoyl, iso-C16) → CDP-1,2-diisohexadecanoylglycerol (14-methyl-pentadecanoyl, iso-C16) + Diphosphate in the cytosol. isohexadecanoyl-phosphatidate cytidylyltransferase (EC 2.7.7.41), encoded by B956_RS13640. MetaNetX MNXR80506.
- CDP-1,2-diisohexadecanoylglycerol (14-methyl-pentadecanoyl, iso-C16) + Glycerol 3-phosphate → CMP + H+ + Phosphatidylglycerophosphate (14-methylpentadecanoyl, iso-C16) in the cytosol. isohexadecanoyl-CDPdiacylglycerolsn-glycerol-3-phosphate 3-phosphatidyltransferase (EC 2.7.8.5), encoded by B956_RS13750. MetaNetX MNXR28721.
- Glycerol 3-phosphate + fa11coa, Iso-C17:0 CoA Isoheptadecanoyl-CoA → 1-isoheptadecanoyl-sn-glycerol 3-phosphate (15-methyl-hexadecanoyl, iso-C17) + CoA in the cytosol. isoheptadecanoyl-glycerol-3-phosphate O-acyltransferase (EC 2.3.1.15), encoded by B956_RS14100 and B956_RS13475. MetaNetX MNXR28662.
- 1-isoheptadecanoyl-sn-glycerol 3-phosphate (15-methyl-hexadecanoyl, iso-C17) + fa11coa, Iso-C17:0 CoA Isoheptadecanoyl-CoA → CoA + 1,2-diisoheptadecanoyl-sn-glycerol 3-phosphate (15-methyl-hexadecanoyl, iso-C17) in the cytosol. isoheptadecanoyl-1-acylglycerol-3-phosphate O-acyltransferase (EC 2.3.1.51), encoded by B956_RS15935. MetaNetX MNXR28672.
- CTP + H+ + 1,2-diisoheptadecanoyl-sn-glycerol 3-phosphate (15-methyl-hexadecanoyl, iso-C17) → CDP-1,2-diisoheptadecanoylglycerol (15-methyl-hexadecanoyl, iso-C17) + Diphosphate in the cytosol. isoheptadecanoyl-phosphatidate cytidylyltransferase (EC 2.7.7.41), encoded by B956_RS13640. MetaNetX MNXR80501.
- CDP-1,2-diisoheptadecanoylglycerol (15-methyl-hexadecanoyl, iso-C17) + Glycerol 3-phosphate → CMP + H+ + Phosphatidylglycerophosphate (15-methyl-hexadecanoyl, iso-C17) in the cytosol. isoheptadecanoyl-CDPdiacylglycerolsn-glycerol-3-phosphate 3-phosphatidyltransferase (EC 2.7.8.5), encoded by B956_RS13750. MetaNetX MNXR28716.
- H2O + Phosphatidylglycerophosphate (15-methyl-hexadecanoyl, iso-C17) → Phosphatidylglycerol (15-methyl-hexadecanoyl, iso-C17) + phosphate in the cytosol. isoheptadecanoyl-Phosphatidylglycerophosphate phosphohydrolase (EC 3.1.3.27), no gene assigned. MetaNetX MNXR28722.
- CDP-1,2-diisoheptadecanoylglycerol (15-methyl-hexadecanoyl, iso-C17) + L-serine → CMP + H+ + Phosphatidylserine (15-methyl-hexadecanoyl, iso-C17) in the cytosol. isoheptadecanoyl-CDPdiacylglycerol-serine O-phosphatidyltransferase (EC 2.7.8.8), no gene assigned. MetaNetX MNXR28683.
- H+ + Phosphatidylserine (15-methyl-hexadecanoyl, iso-C17) → CO2 + Phosphatidylethanolamine (15-methyl-hexadecanoyl, iso-C17) in the cytosol. isoheptadecanoyl-phosphatidylserine decarboxylase (EC 4.1.1.65), no gene assigned. MetaNetX MNXR28689.
- H2O + 1,2-diisoheptadecanoyl-sn-glycerol 3-phosphate (15-methyl-hexadecanoyl, iso-C17) → 1,2-Diisoheptadecanoyl-sn-glycerol + phosphate in the cytosol. isoheptadecanoyl-phosphatidic acid phosphatase (EC 3.1.3.4), no gene assigned. MetaNetX MNXR28695.
- 1,2-Diisoheptadecanoyl-sn-glycerol + ATP → ADP + H+ + 1,2-diisoheptadecanoyl-sn-glycerol 3-phosphate (15-methyl-hexadecanoyl, iso-C17) in the cytosol. isoheptadecanoyl-Diacylglycerol kinase (EC 2.7.1.107), encoded by B956_RS15145. MetaNetX MNXR28710.
- CTP + Glycerol 3-phosphate + H+ → CDPglycerol + Diphosphate in the cytosol. glycerol-3-phosphate cytidylyltransferase (EC 2.7.7.39), encoded by B956_RS10440. MetaNetX MNXR99874.
- Glycerol 3-phosphate + NAD+ ⇌ Dihydroxyacetone phosphate + H+ + NADH in the cytosol. Glycerol-3-Phosphate Dehydrogenase (NAD) (EC 1.1.1.94), encoded by B956_RS14680. MetaNetX MNXR2438.
- Dihydroxyacetone phosphate + H2O → glycerone + phosphate in the cytosol. Alkaline Phosphatase (EC 3.1.3.1), encoded by B956_RS06920. MetaNetX MNXR662.
- Glycerol 3-phosphate + NADP+ → Dihydroxyacetone phosphate + H+ + NADPH in the cytosol. glycerol-3-phosphate dehydrogenase (NADP) (EC 1.1.1.94), encoded by B956_RS14680. Rhea 11099; KEGG R00844; MetaNetX MNXR99877.
- Glycerol 3-phosphate + Ubiquinone-8 → Dihydroxyacetone phosphate + Ubiquinol-8 in the cytosol. glycerol-3-phosphate dehydrogenase (ubiquinone-8) (EC 1.1.99.5), encoded by B956_RS13835. MetaNetX MNXR69074.
- Glycerol 3-phosphate + Menaquinone 8 → Dihydroxyacetone phosphate + Menaquinol 8 in the cytosol. glycerol-3-phosphate dehydrogenase (menaquinone-8) (EC 1.1.99.5), encoded by B956_RS13835. MetaNetX MNXR26706.
- 2-Demethylmenaquinone 8 + Glycerol 3-phosphate → 2-Demethylmenaquinol 8 + Dihydroxyacetone phosphate in the cytosol. glycerol-3-phosphate dehydrogenase (demethylmenaquinone-8) (EC 1.1.99.5), encoded by B956_RS13835. MetaNetX MNXR69075.
- FAD + Glycerol 3-phosphate → Dihydroxyacetone phosphate + FADH2 in the cytosol. glycerol 3 phosphate dehydrogenase FAD irreversible, encoded by B956_RS13835.
- CDP-1,2-dioctadecanoylglycerol + L-serine → CMP + H+ + phosphatidylserine (dioctadecanoyl, n-C18:0) in the cytosol. Phosphatidylserine syntase (n-C18:0) (EC 2.7.8.8), no gene assigned. MetaNetX MNXR69817.
- H+ + phosphatidylserine (dioctadecanoyl, n-C18:0) → CO2 + phosphatidylethanolamine (dioctadecanoyl, n-C18:0) in the cytosol. Phosphatidylserine decarboxylase (n-C18:0) (EC 4.1.1.65), no gene assigned. MetaNetX MNXR69806.
- 1,2-Dianteisopentadecanoyl-sn-glycerol + UDPglucose ⇌ H+ + Monoglucosyl-1,2 dianteisopentadecanoylglycerol + UDP in the cytosol. anteisopentadecanoyl-UDP-glucosyltransferase (monoglucosyl), encoded by B956_RS12340. MetaNetX MNXR80532.
- Monoglucosyl-1,2 dianteisopentadecanoylglycerol + UDPglucose ⇌ Diglucosyl-1,2 dianteisopentadecanoylglycerol + H+ + UDP in the cytosol. anteisopentadecanoyl-UDP-glucosyltransferase (diglucosyl), encoded by B956_RS12340. MetaNetX MNXR80523.
- ATP + CoA + Pimelate → AMP + Pimeloyl-CoA + Diphosphate in the cytosol. 6-carboxyhexanoate-CoA ligase (EC 6.2.1.14), no gene assigned. MetaNetX MNXR1141.
- 1,2-Diacyl-sn-glycerol (didodecanoyl, n-C12:0) + ATP → ADP + H+ + 1,2-didodecanoyl-sn-glycerol 3-phosphate in the cytosol. diacylglycerol kinase (n-C12:0) (EC 2.7.1.107), encoded by B956_RS15145. MetaNetX MNXR94179.
- 1,2-Diacyl-sn-glycerol (ditetradecanoyl, n-C14:0) + ATP → ADP + H+ + 1,2-ditetradecanoyl-sn-glycerol 3-phosphate in the cytosol. diacylglycerol kinase (n-C14:0) (EC 2.7.1.107), encoded by B956_RS15145. MetaNetX MNXR94180.
- 1,2-Diacyl-sn-glycerol (ditetradec-7-enoyl, n-C14:1) + ATP → ADP + H+ + 1,2-ditetradec-7-enoyl-sn-glycerol 3-phosphate in the cytosol. diacylglycerol kinase (n-C14:1) (EC 2.7.1.107), encoded by B956_RS15145. MetaNetX MNXR94181.
- 1,2-Diacyl-sn-glycerol (dihexadecanoyl, n-C16:0) + ATP → ADP + H+ + 1,2-dihexadecanoyl-sn-glycerol 3-phosphate in the cytosol. diacylglycerol kinase (n-C16:0) (EC 2.7.1.107), encoded by B956_RS15145. MetaNetX MNXR82117.
- 1,2-Diacyl-sn-glycerol (dihexadec-9-enoyl, n-C16:1) + ATP → ADP + H+ + 1,2-dihexadec-9-enoyl-sn-glycerol 3-phosphate in the cytosol. diacylglycerol kinase (n-C16:1) (EC 2.7.1.107), encoded by B956_RS15145. MetaNetX MNXR94182.
- 1,2-Diacyl-sn-glycerol (dioctadec-11-enoyl, n-C18:1) + ATP → ADP + H+ + 1,2-dioctadec-11-enoyl-sn-glycerol 3-phosphate in the cytosol. diacylglycerol kinase (n-C18:1) (EC 2.7.1.107), encoded by B956_RS15145. MetaNetX MNXR94184.
- sn-Glycero-3-phosphocholine + H2O → Choline + Glycerol 3-phosphate + H+ in the cytosol. Glycerophosphodiester Phosphodiesterase (Glycerophosphocholine) (EC 3.1.4.2, 3.1.4.46), encoded by (B956_RS12850 or B956_RS07490) or (B956_RS08460 or B956_RS15905 or B956_RS12060). Rhea 16064; KEGG R01030; MetaNetX MNXR100410.
- 1,2-Dianteisopentadecanoyl-sn-glycerol + ATP → ADP + H+ + 1,2-dianteisopentadecanoyl-sn-glycerol 3-phosphate (12-methyl-tetradecanoyl, anteiso-C15) in the cytosol. anteisopentadecanoyl-Diacylglycerol kinase (EC 2.7.1.107), encoded by B956_RS15145. MetaNetX MNXR28714.
- 1,2-Diisohexadecanoyl-sn-glycerol + ATP → ADP + H+ + 1,2-diisohexadecanoyl-sn-glycerol 3-phosphate (14-methyl-pentadecanoyl, iso-C16) in the cytosol. isohexadecanoyl-Diacylglycerol kinase (EC 2.7.1.107), encoded by B956_RS15145. MetaNetX MNXR28715.
- 1,2-Diisopentadecanoyl-sn-glycerol + ATP → ADP + H+ + 1,2-diisopentadecanoyl-sn-glycerol 3-phosphate (13-methyl-tetradecanoyl, iso-C15) in the cytosol. isopentadecanoyl-Diacylglycerol kinase (EC 2.7.1.107), encoded by B956_RS15145. MetaNetX MNXR28713.
- 1,2-Diisotetradecanoyl-sn-glycerol + ATP → ADP + H+ + 1,2-diisotetradecanoyl-sn-glycerol 3-phosphate (12-methyl-tridecanoyl, iso-C14) in the cytosol. isotetradecanoyl-Diacylglycerol kinase (EC 2.7.1.107), encoded by B956_RS15145. MetaNetX MNXR28712.
- 1-Acyl-sn-glycero-3-phosphoethanolamine (n-C12:0) + H2O → laurate + sn-Glycero-3-phosphoethanolamine + H+ in the cytosol. Lysophospholipase L1 (2-acylglycerophosphoethanolamine, n-C12:0) (EC 3.1.1.5), encoded by B956_RS13840 or B956_RS16115. MetaNetX MNXR94194.
- sn-Glycero-3-phosphoethanolamine + H2O → Ethanolamine + Glycerol 3-phosphate + H+ in the cytosol. Glycerophosphodiester phosphodiesterase (Glycerophosphoethanolamine) (EC 3.1.4.46), encoded by (B956_RS12850 or B956_RS07490) or (B956_RS08460 or B956_RS12060 or B956_RS15905). MetaNetX MNXR2803.
- 1-Acyl-sn-glycero-3-phosphoethanolamine (n-C14:0) + H2O → sn-Glycero-3-phosphoethanolamine + H+ + tetradecanoate (n-C14:0) in the cytosol. Lysophospholipase L1 (2-acylglycerophosphoethanolamine, n-C14:0) (EC 3.1.1.5), encoded by B956_RS16115 or B956_RS13840. MetaNetX MNXR3277.
- 1-Acyl-sn-glycero-3-phosphoethanolamine (n-C14:1) + H2O → sn-Glycero-3-phosphoethanolamine + H+ + tetradecenoate (n-C14:1) in the cytosol. Lysophospholipase L1 (2-acylglycerophosphoethanolamine, n-C14:1) (EC 3.1.1.5), encoded by B956_RS16115 or B956_RS13840. MetaNetX MNXR94195.
- 1-Acyl-sn-glycero-3-phosphoethanolamine (n-C16:0) + H2O → sn-Glycero-3-phosphoethanolamine + H+ + Hexadecanoate (n-C16:0) in the cytosol. Lysophospholipase L1 (2-acylglycerophosphoethanolamine, n-C16:0) (EC 3.1.1.5), encoded by B956_RS16115 or B956_RS13840. MetaNetX MNXR3279.
- 1-Acyl-sn-glycero-3-phosphoethanolamine (n-C16:1) + H2O → sn-Glycero-3-phosphoethanolamine + H+ + Hexadecenoate (n-C16:1) in the cytosol. Lysophospholipase L1 (2-acylglycerophosphoethanolamine, n-C16:1) (EC 3.1.1.5), encoded by B956_RS13840 or B956_RS16115. MetaNetX MNXR94196.
- 1-Acyl-sn-glycero-3-phosphoethanolamine (n-C18:0) + H2O → sn-Glycero-3-phosphoethanolamine + H+ + octadecanoate (n-C18:0) in the cytosol. Lysophospholipase L1 (2-acylglycerophosphoethanolamine, n-C18:0) (EC 3.1.1.5), encoded by B956_RS13840 or B956_RS16115. MetaNetX MNXR80382.
- 1-Acyl-sn-glycero-3-phosphoethanolamine (n-C18:1) + H2O → sn-Glycero-3-phosphoethanolamine + H+ + octadecenoate (n-C18:1) in the cytosol. Lysophospholipase L1 (2-acylglycerophosphoethanolamine, n-C18:1) (EC 3.1.1.5), encoded by B956_RS13840 or B956_RS16115. MetaNetX MNXR80383.
- 1-Acyl-sn-glycero-3-phosphoglycerol (n-C12:0) + H2O → laurate + Glycerophosphoglycerol + H+ in the cytosol. Lysophospholipase L1 (2-acylglycerophosphoglycerol, n-C12:0) (EC 3.1.1.5), encoded by B956_RS16115 or B956_RS13840. MetaNetX MNXR94197.
- Glycerophosphoglycerol + H2O → Glycerol 3-phosphate + Glycerol + H+ in the cytosol. Glycerophosphodiester phosphodiesterase (Glycerophosphoglycerol) (EC 3.1.4.46), encoded by (B956_RS12850 or B956_RS07490) or (B956_RS12060 or B956_RS15905 or B956_RS08460). MetaNetX MNXR69183.
- 1-Acyl-sn-glycero-3-phosphoglycerol (n-C14:0) + H2O → Glycerophosphoglycerol + H+ + tetradecanoate (n-C14:0) in the cytosol. Lysophospholipase L1 (2-acylglycerophosphoglycerol, n-C14:0) (EC 3.1.1.5), encoded by B956_RS16115 or B956_RS13840. MetaNetX MNXR94198.
- 1-Acyl-sn-glycero-3-phosphoglycerol (n-C14:1) + H2O → Glycerophosphoglycerol + H+ + tetradecenoate (n-C14:1) in the cytosol. Lysophospholipase L1 (2-acylglycerophosphoglycerol, n-C14:1) (EC 3.1.1.5), encoded by B956_RS16115 or B956_RS13840. MetaNetX MNXR94199.
- 1-Acyl-sn-glycero-3-phosphoglycerol (n-C16:0) + H2O → Glycerophosphoglycerol + H+ + Hexadecanoate (n-C16:0) in the cytosol. Lysophospholipase L1 (2-acylglycerophosphoglycerol, n-C16:0) (EC 3.1.1.5), encoded by B956_RS13840 or B956_RS16115. MetaNetX MNXR94200.
- 1-Acyl-sn-glycero-3-phosphoglycerol (n-C16:1) + H2O → Glycerophosphoglycerol + H+ + Hexadecenoate (n-C16:1) in the cytosol. Lysophospholipase L1 (2-acylglycerophosphoglycerol, n-C16:1) (EC 3.1.1.5), encoded by B956_RS16115 or B956_RS13840. MetaNetX MNXR94201.
- 1-Acyl-sn-glycero-3-phosphoglycerol (n-C18:0) + H2O → Glycerophosphoglycerol + H+ + octadecanoate (n-C18:0) in the cytosol. Lysophospholipase L1 (2-acylglycerophosphoglycerol, n-C18:0) (EC 3.1.1.5), encoded by B956_RS13840 or B956_RS16115. MetaNetX MNXR94202.
- 1-Acyl-sn-glycero-3-phosphoglycerol (n-C18:1) + H2O → Glycerophosphoglycerol + H+ + octadecenoate (n-C18:1) in the cytosol. Lysophospholipase L1 (2-acylglycerophosphoglycerol, n-C18:1) (EC 3.1.1.5), encoded by B956_RS16115 or B956_RS13840. MetaNetX MNXR69346.
- 2-dodecanoyl-sn-glycerol 3-phosphate + H2O → laurate + Glycerol 3-phosphate + 2 H+ in the cytosol. Lysophospholipase L2 (2-acylglycerophosphotidate, n-C12:0) (EC 3.1.1.5), encoded by B956_RS13840 or B956_RS16115. MetaNetX MNXR69347.
- 2-tetradecanoyl-sn-glycerol 3-phosphate + H2O → Glycerol 3-phosphate + 2 H+ + tetradecanoate (n-C14:0) in the cytosol. Lysophospholipase L2 (2-acylglycerophosphotidate, n-C14:0) (EC 3.1.1.5), encoded by B956_RS16115 or B956_RS13840. MetaNetX MNXR69348.
- 2-tetradec-7-enoyl-sn-glycerol 3-phosphate + H2O → Glycerol 3-phosphate + 2 H+ + tetradecenoate (n-C14:1) in the cytosol. Lysophospholipase L2 (2-acylglycerophosphotidate, n-C14:1) (EC 3.1.1.5), encoded by B956_RS13840 or B956_RS16115. MetaNetX MNXR69349.
- 2-hexadecanoyl-sn-glycerol 3-phosphate + H2O → Glycerol 3-phosphate + 2 H+ + Hexadecanoate (n-C16:0) in the cytosol. Lysophospholipase L2 (2-acylglycerophosphotidate, n-C16:0) (EC 3.1.1.5), encoded by B956_RS16115 or B956_RS13840. MetaNetX MNXR83224.
- 2-hexadec-9-enoyl-sn-glycerol 3-phosphate + H2O → Glycerol 3-phosphate + 2 H+ + Hexadecenoate (n-C16:1) in the cytosol. Lysophospholipase L2 (2-acylglycerophosphotidate, n-C16:1) (EC 3.1.1.5), encoded by B956_RS13840 or B956_RS16115. MetaNetX MNXR80385.
- 2-octadecanoyl-sn-glycerol 3-phosphate + H2O → Glycerol 3-phosphate + 2 H+ + octadecanoate (n-C18:0) in the cytosol. Lysophospholipase L2 (2-acylglycerophosphotidate, n-C18:0) (EC 3.1.1.5), encoded by B956_RS16115 or B956_RS13840. MetaNetX MNXR83225.
- 2-octadec-11-enoyl-sn-glycerol 3-phosphate + H2O → Glycerol 3-phosphate + 2 H+ + octadecenoate (n-C18:1) in the cytosol. Lysophospholipase L2 (2-acylglycerophosphotidate, n-C18:1) (EC 3.1.1.5), encoded by B956_RS16115 or B956_RS13840. MetaNetX MNXR69352.
- 2-Acyl-sn-glycero-3-phosphoethanolamine (n-C12:0) + H2O → laurate + sn-Glycero-3-phosphoethanolamine + H+ in the cytosol. Lysophospholipase L2 (2-acylglycerophosphoethanolamine, n-C12:0) (EC 3.1.1.5), encoded by B956_RS13840 or B956_RS16115. MetaNetX MNXR94217.
- 2-Acyl-sn-glycero-3-phosphoethanolamine (n-C14:0) + H2O → sn-Glycero-3-phosphoethanolamine + H+ + tetradecanoate (n-C14:0) in the cytosol. Lysophospholipase L2 (2-acylglycerophosphoethanolamine, n-C14:0) (EC 3.1.1.5), encoded by B956_RS13840 or B956_RS16115. MetaNetX MNXR3312.
- 2-Acyl-sn-glycero-3-phosphoethanolamine (n-C14:1) + H2O → sn-Glycero-3-phosphoethanolamine + H+ + tetradecenoate (n-C14:1) in the cytosol. Lysophospholipase L2 (2-acylglycerophosphoethanolamine, n-C14:1) (EC 3.1.1.5), encoded by B956_RS13840 or B956_RS16115. MetaNetX MNXR94218.
- 2-Acyl-sn-glycero-3-phosphoethanolamine (n-C16:0) + H2O → sn-Glycero-3-phosphoethanolamine + H+ + Hexadecanoate (n-C16:0) in the cytosol. Lysophospholipase L2 (2-acylglycerophosphoethanolamine, n-C16:0) (EC 3.1.1.5), encoded by B956_RS16115 or B956_RS13840. MetaNetX MNXR69370.
- 2-Acyl-sn-glycero-3-phosphoethanolamine (n-C16:1) + H2O → sn-Glycero-3-phosphoethanolamine + H+ + Hexadecenoate (n-C16:1) in the cytosol. Lysophospholipase L2 (2-acylglycerophosphoethanolamine, n-C16:1) (EC 3.1.1.5), encoded by B956_RS16115 or B956_RS13840. MetaNetX MNXR94219.
- 2-Acyl-sn-glycero-3-phosphoethanolamine (n-C18:0) + H2O → sn-Glycero-3-phosphoethanolamine + H+ + octadecanoate (n-C18:0) in the cytosol. Lysophospholipase L2 (2-acylglycerophosphoethanolamine, n-C18:0) (EC 3.1.1.5), encoded by B956_RS13840 or B956_RS16115. MetaNetX MNXR69371.
- 2-Acyl-sn-glycero-3-phosphoethanolamine (n-C18:1) + H2O → sn-Glycero-3-phosphoethanolamine + H+ + octadecenoate (n-C18:1) in the cytosol. Lysophospholipase L2 (2-acylglycerophosphoethanolamine, n-C18:1) (EC 3.1.1.5), encoded by B956_RS13840 or B956_RS16115. MetaNetX MNXR94220.
- 2-Acyl-sn-glycero-3-phosphoglycerol (n-C12:0) + H2O → laurate + Glycerophosphoglycerol + H+ in the cytosol. Lysophospholipase L2 (2-acylglycerophosphoglycerol, n-C12:0) (EC 3.1.1.5), encoded by B956_RS16115 or B956_RS13840. MetaNetX MNXR94221.
- 2-Acyl-sn-glycero-3-phosphoglycerol (n-C14:0) + H2O → Glycerophosphoglycerol + H+ + tetradecanoate (n-C14:0) in the cytosol. Lysophospholipase L2 (2-acylglycerophosphoglycerol, n-C14:0) (EC 3.1.1.5), encoded by B956_RS13840 or B956_RS16115. MetaNetX MNXR94222.
- 2-Acyl-sn-glycero-3-phosphoglycerol (n-C14:1) + H2O → Glycerophosphoglycerol + H+ + tetradecenoate (n-C14:1) in the cytosol. Lysophospholipase L2 (2-acylglycerophosphoglycerol, n-C14:1) (EC 3.1.1.5), encoded by B956_RS13840 or B956_RS16115. MetaNetX MNXR94223.
- 2-Acyl-sn-glycero-3-phosphoglycerol (n-C16:0) + H2O → Glycerophosphoglycerol + H+ + Hexadecanoate (n-C16:0) in the cytosol. Lysophospholipase L2 (2-acylglycerophosphoglycerol, n-C16:0) (EC 3.1.1.5), encoded by B956_RS13840 or B956_RS16115. MetaNetX MNXR94224.
- 2-Acyl-sn-glycero-3-phosphoglycerol (n-C16:1) + H2O → Glycerophosphoglycerol + H+ + Hexadecenoate (n-C16:1) in the cytosol. Lysophospholipase L2 (2-acylglycerophosphoglycerol, n-C16:1) (EC 3.1.1.5), encoded by B956_RS16115 or B956_RS13840. MetaNetX MNXR94225.
- 2-Acyl-sn-glycero-3-phosphoglycerol (n-C18:0) + H2O → Glycerophosphoglycerol + H+ + octadecanoate (n-C18:0) in the cytosol. Lysophospholipase L2 (2-acylglycerophosphoglycerol, n-C18:0) (EC 3.1.1.5), encoded by B956_RS16115 or B956_RS13840. MetaNetX MNXR94226.
- 2-Acyl-sn-glycero-3-phosphoglycerol (n-C18:1) + H2O → Glycerophosphoglycerol + H+ + octadecenoate (n-C18:1) in the cytosol. Lysophospholipase L2 (2-acylglycerophosphoglycerol, n-C18:1) (EC 3.1.1.5), encoded by B956_RS16115 or B956_RS13840. MetaNetX MNXR94227.